A KEGG organism pathway
Organism: Bacillus velezensis JS25R (Prokaryotes > Bacteria > Bacilli > Bacillus)
The steps and any description are KEGG's general ones. This genome's genes are matched to them by orthology.

Genes:
nth (NG74_02147): Endonuclease III [K10773; EC 3.2.2.-, 4.2.99.18]
ung (NG74_03695): Uracil-DNA glycosylase [K03648; EC 3.2.2.27]
yfhQ (NG74_00867): putative A/G-specific adenine glycosylase YfhQ [K03575; EC 3.2.2.31]
NG74_03756: Putative 3-methyladenine DNA glycosylase [K03652; EC 3.2.2.21]
mutM (NG74_02754): Formamidopyrimidine-DNA glycosylase [K10563; EC 3.2.2.23, 4.2.99.18]
alkA (NG74_00822): DNA-3-methyladenine glycosylase [K01247; EC 3.2.2.21]
nfo (NG74_02448): putative endonuclease 4 [K01151; EC 3.1.21.2]
polA (NG74_02755): DNA polymerase I [K02335; EC 2.7.7.7]
recJ (NG74_02600): Single-stranded-DNA-specific exonuclease RecJ [K07462; EC 3.1.-.-]
ligA (NG74_00690): DNA ligase [K01972; EC 6.5.1.2]

This pathway is Base excision repair - Bacillus velezensis JS25R.
KEGG pathway bmp03410
Class: Genetic Information Processing > Replication and repair

Base excision repair (BER) is the predominant DNA damage repair pathway for the processing of small base lesions, derived from oxidation and alkylation damages. BER is normally defined as DNA repair initiated by lesion-specific DNA glycosylases and completed by either of the two sub-pathways: short-patch BER where only one nucleotide is replaced and long-patch BER where 2-13 nucleotides are replaced. Each sub-pathway of BER relies on the formation of protein complexes that assemble at the site of the DNA lesion and facilitate repair in a coordinated fashion. This process of complex formation appears to provide an increase in specificity and efficiency to the BER pathway, thereby facilitating the maintenance of genome integrity by preventing the accumulation of highly toxic repair intermediates.
